Transport, extracellular in Staphylococcus aureus M0375 (part 1 of 2)
Subsystem of AGORA2 Staphylococcus aureus M0375, a genome-scale metabolic model of Staphylococcus aureus M0375, version 2.01. It holds 190 reactions and 146 genes.

1. 2-Oxobutanoate transport via proton symport, reversible
   2-Oxobutanoate [extracellular space] + H+ [extracellular space] <-> 2-Oxobutanoate [cytosol] + H+ [cytosol]

2. Acetaldehyde Reversible Transport
   Acetaldehyde [extracellular space] <-> Acetaldehyde [cytosol]

3. N-Acetyl-D-glucosamine transport via PEP:Pyr PTS, EC 2.7.1.69
   N-acetyl-D-glucosamine [extracellular space] + Phosphoenolpyruvate [cytosol] -> N-acetyl-D-glucosamine 6-phosphate(2-) [cytosol] + Pyruvate [cytosol]
   Genes: unknown gene and (UI5_RS16540 or UI5_RS08065) and (UI5_RS08065 or UI5_RS16540) and UI5_RS13110

4. N-acetylneuraminic acid uptake via ABC transporter
   N-acetylneuraminate [extracellular space] + ATP [cytosol] + H2O [cytosol] -> N-acetylneuraminate [cytosol] + ADP [cytosol] + H+ [cytosol] + phosphate [cytosol]

5. R acetoin diffusion
   (R)-Acetoin [extracellular space] <-> (R)-Acetoin [cytosol]

6. acetate transporter
   Acetate [extracellular space] <-> Acetate [cytosol]

7. Adenosine Transport Cnt3
   Adenosine [extracellular space] + H+ [extracellular space] <-> Adenosine [cytosol] + H+ [cytosol]
   Genes: UI5_RS10430

8. 2-oxoglutarate reversible transport via symport
   2-Oxoglutarate [extracellular space] + H+ [extracellular space] <-> 2-Oxoglutarate [cytosol] + H+ [cytosol]
   Genes: UI5_RS06735

9. L-alanyl-L-aspartate transport via ABC system
   L-alanyl-L-aspartate [extracellular space] + ATP [cytosol] + H2O [cytosol] -> ADP [cytosol] + L-alanyl-L-aspartate [cytosol] + H+ [cytosol] + phosphate [cytosol]
   Genes: (UI5_RS12650 or UI5_RS12670) or (UI5_RS12680 or UI5_RS12640) or (UI5_RS12665 or UI5_RS12645) or UI5_RS05620 or (UI5_RS12655 or UI5_RS12660 or UI5_RS07925)

10. L-alanyl-L-glutamine transport via ABC system
   L-alanyl-L-glutamine [extracellular space] + ATP [cytosol] + H2O [cytosol] -> ADP [cytosol] + L-alanyl-L-glutamine [cytosol] + H+ [cytosol] + phosphate [cytosol]
   Genes: (UI5_RS12650 or UI5_RS12670) or (UI5_RS12680 or UI5_RS12640) or (UI5_RS12665 or UI5_RS12645) or UI5_RS05620 or (UI5_RS12655 or UI5_RS12660 or UI5_RS07925)

11. L-alanyl-L-glutamate transport via ABC system
   L-alanyl-L-glutamate [extracellular space] + ATP [cytosol] + H2O [cytosol] -> ADP [cytosol] + L-alanyl-L-glutamate [cytosol] + H+ [cytosol] + phosphate [cytosol]
   Genes: (UI5_RS12670 or UI5_RS12650) or (UI5_RS12680 or UI5_RS12640) or (UI5_RS12645 or UI5_RS12665) or UI5_RS05620 or (UI5_RS12655 or UI5_RS07925 or UI5_RS12660)

12. L-alanylglycine transport via ABC system
   L-alanylglycine [extracellular space] + ATP [cytosol] + H2O [cytosol] -> ADP [cytosol] + L-alanylglycine [cytosol] + H+ [cytosol] + phosphate [cytosol]
   Genes: (UI5_RS12670 or UI5_RS12650) or (UI5_RS12680 or UI5_RS12640) or (UI5_RS12665 or UI5_RS12645) or UI5_RS05620 or (UI5_RS12655 or UI5_RS07925 or UI5_RS12660)

13. L-alanyl-L-histidine transport via ABC system
   L-alanyl-L-histidine [extracellular space] + ATP [cytosol] + H2O [cytosol] -> ADP [cytosol] + L-alanyl-L-histidine [cytosol] + H+ [cytosol] + phosphate [cytosol]
   Genes: (UI5_RS12670 or UI5_RS12650) or (UI5_RS12680 or UI5_RS12640) or (UI5_RS12665 or UI5_RS12645) or UI5_RS05620 or (UI5_RS12660 or UI5_RS07925 or UI5_RS12655)

14. L-alanyl-L-leucine transport via ABC system
   L-alanyl-L-leucine [extracellular space] + ATP [cytosol] + H2O [cytosol] -> ADP [cytosol] + L-alanyl-L-leucine [cytosol] + H+ [cytosol] + phosphate [cytosol]
   Genes: (UI5_RS12670 or UI5_RS12650) or (UI5_RS12640 or UI5_RS12680) or (UI5_RS12665 or UI5_RS12645) or UI5_RS05620 or (UI5_RS12655 or UI5_RS07925 or UI5_RS12660)

15. Transport of Alanine via Pat4
   L-alanine [extracellular space] <-> L-alanine [cytosol]
   Genes: 1158528.3.272.peg or 1158528.3.2244.peg

16. L-alanyl-L-threonine transport via ABC system
   L-alanyl-L-threonine [extracellular space] + ATP [cytosol] + H2O [cytosol] -> ADP [cytosol] + L-alanyl-L-threonine [cytosol] + H+ [cytosol] + phosphate [cytosol]
   Genes: (UI5_RS12650 or UI5_RS12670) or (UI5_RS12680 or UI5_RS12640) or (UI5_RS12645 or UI5_RS12665) or UI5_RS05620 or (UI5_RS12655 or UI5_RS07925 or UI5_RS12660)

17. L-alanine transport in via proton symport
   L-alanine [extracellular space] + H+ [extracellular space] -> L-alanine [cytosol] + H+ [cytosol]
   Genes: UI5_RS14510

18. Alanine-Sodium Symporter
   L-alanine [extracellular space] + Sodium [extracellular space] -> L-alanine [cytosol] + Sodium [cytosol]
   Genes: UI5_RS12765

19. arbutin transport via PEP:Pyr PTS
   Arbutin [extracellular space] + Phosphoenolpyruvate [cytosol] -> Arbutin 6-phosphate [cytosol] + Pyruvate [cytosol]
   Genes: unknown genes and UI5_RS13110 and unknown genes

20. L-arabinose transport via ABC system, EC 3.6.3.17
   L-arabinose [extracellular space] + ATP [cytosol] + H2O [cytosol] -> ADP [cytosol] + L-arabinose [cytosol] + H+ [cytosol] + phosphate [cytosol]
   Genes: UI5_RS07810

21. L-arginine transport via ABC system, EC 3.6.3.21
   L-arginine [extracellular space] + ATP [cytosol] + H2O [cytosol] -> ADP [cytosol] + L-arginine [cytosol] + H+ [cytosol] + phosphate [cytosol]
   Genes: 1158528.3.2401_30.peg

22. Y+Lat2 Utilized Transport
   L-arginine [extracellular space] + Ornithine [cytosol] <-> L-arginine [cytosol] + Ornithine [extracellular space]
   Genes: 1158528.3.1666.peg or 1158528.3.463.peg or 1158528.3.601.peg

23. arsenobetaine transport in via ABC system
   Arsenobetaine [extracellular space] + ATP [cytosol] + H2O [cytosol] -> ADP [cytosol] + Arsenobetaine [cytosol] + H+ [cytosol] + phosphate [cytosol]
   Genes: unknown gene and UI5_RS11415 and unknown gene

24. arsenobetaine transport in via proton symport
   Arsenobetaine [extracellular space] + H+ [extracellular space] <-> Arsenobetaine [cytosol] + H+ [cytosol]
   Genes: UI5_RS14475 or UI5_RS04260

25. arsenite transport via diffusion
   arsenite [extracellular space] <-> arsenite [cytosol]
   Genes: UI5_RS16765

26. Arsenate transport via permease
   arsenate [extracellular space] <-> arsenate [cytosol]
   Genes: UI5_RS16765

27. L-aspartate reversible transport via proton symport
   L-aspartate [extracellular space] + H+ [extracellular space] <-> L-aspartate [cytosol] + H+ [cytosol]
   Genes: UI5_RS05210

28. Biotin transport via ABC system
   ATP [cytosol] + Biotin [extracellular space] + H2O [cytosol] -> ADP [cytosol] + Biotin [cytosol] + H+ [cytosol] + phosphate [cytosol]

29. Benzamide transport via proton symport
   Benzamide [extracellular space] + H+ [extracellular space] <-> Benzamide [cytosol] + H+ [cytosol]

30. beta-glucuronidase reaction product export Benzoate
   benzoate [cytosol] -> benzoate [extracellular space]

31. Calcium transport via proton antiport, irreversible
   calcium(2+) [extracellular space] + H+ [cytosol] -> calcium(2+) [cytosol] + H+ [extracellular space]

32. cadmium transport out via ABC system, EC 3.6.3.3, 3.6.3.46
   ATP [cytosol] + Cadmium [cytosol] + H2O [cytosol] -> ADP [cytosol] + Cadmium [extracellular space] + H+ [cytosol] + phosphate [cytosol]
   Genes: UI5_RS06060

33. L-cysteinylglycine transport via ABC system
   ATP [cytosol] + L-cysteinylglycine [extracellular space] + H2O [cytosol] -> ADP [cytosol] + L-cysteinylglycine [cytosol] + H+ [cytosol] + phosphate [cytosol]
   Genes: (UI5_RS12650 or UI5_RS12670) or (UI5_RS12680 or UI5_RS12640) or (UI5_RS12665 or UI5_RS12645) or UI5_RS05620 or (UI5_RS12655 or UI5_RS12660 or UI5_RS07925)

34. choline transport via ABC system
   ATP [cytosol] + Choline [extracellular space] + H2O [cytosol] -> ADP [cytosol] + Choline [cytosol] + H+ [cytosol] + phosphate [cytosol]
   Genes: (UI5_RS05525 and UI5_RS05520 and UI5_RS05530 and UI5_RS05515) or UI5_RS11420

35. choline transport via proton symport, reversible
   Choline [extracellular space] + H+ [extracellular space] <-> Choline [cytosol] + H+ [cytosol]
   Genes: UI5_RS06340

36. Choline ABC transport
   ATP [cytosol] + Choline sulfate [extracellular space] + H2O [cytosol] -> ADP [cytosol] + Choline sulfate [cytosol] + H+ [cytosol] + phosphate [cytosol]
   Genes: UI5_RS05525 and UI5_RS05520 and UI5_RS05515 and UI5_RS05530

37. CO2 Transporter via Diffusion
   CO2 [extracellular space] <-> CO2 [cytosol]

38. cobalt transport in/out via permease (no H+)
   Co2+ [cytosol] <-> Co2+ [extracellular space]
   Genes: UI5_RS05030 or UI5_RS05180

39. L-carnitine transport via ABC system
   ATP [cytosol] + L-Carnitine [extracellular space] + H2O [cytosol] -> ADP [cytosol] + L-Carnitine [cytosol] + H+ [cytosol] + phosphate [cytosol]
   Genes: UI5_RS05520 and UI5_RS05525 and UI5_RS05515 and UI5_RS05530

40. Crotono-betaine ABC transport
   ATP [cytosol] + crotonobetaine [extracellular space] + H2O [cytosol] -> ADP [cytosol] + crotonobetaine [cytosol] + H+ [cytosol] + phosphate [cytosol]
   Genes: unknown gene and UI5_RS11415 and unknown gene

41. L-cysteine transport via ABC system, EC 3.6.3.21
   ATP [cytosol] + L-cysteine [extracellular space] + H2O [cytosol] -> ADP [cytosol] + L-cysteine [cytosol] + H+ [cytosol] + phosphate [cytosol]
   Genes: UI5_RS05360

42. cytidine transport in via proton symport
   Cytidine [extracellular space] + H+ [extracellular space] -> Cytidine [cytosol] + H+ [cytosol]
   Genes: UI5_RS10430

43. Cytidine Transport in via Sodium Symport
   Cytidine [extracellular space] + Sodium [extracellular space] -> Cytidine [cytosol] + Sodium [cytosol]
   Genes: UI5_RS08290

44. diacetyl transport out via proton antiport
   Diacetyl [cytosol] + H+ [extracellular space] -> Diacetyl [extracellular space] + H+ [cytosol]

45. deoxyadenosine transport in via proton symport reversible
   2-deoxyadenosine [extracellular space] + H+ [extracellular space] <-> 2-deoxyadenosine [cytosol] + H+ [cytosol]
   Genes: unknown gene and UI5_RS10430

46. D-Alanine Transport via Proton Symport
   D-alanine [extracellular space] + H+ [extracellular space] <-> D-alanine [cytosol] + H+ [cytosol]
   Genes: (UI5_RS16395 or UI5_RS05480) or UI5_RS14510 or ((UI5_RS16395 or UI5_RS05480) and unknown gene)

47. deoxycytidine transport in via proton symport reversible
   Deoxycytidine [extracellular space] + H+ [extracellular space] <-> Deoxycytidine [cytosol] + H+ [cytosol]
   Genes: UI5_RS10430

48. Gemcitabine (2,2-difluorodeoxycytidine) Purine nucleoside ABC transporter
   ATP [cytosol] + Gemcitabine [extracellular space] + H2O [cytosol] -> ADP [cytosol] + Gemcitabine [cytosol] + H+ [cytosol] + phosphate [cytosol]

49. 2,2-Difluorodeoxyuridine export
   2,2-Difluorodeoxyuridine [cytosol] -> 2,2-Difluorodeoxyuridine [extracellular space]

50. deoxyguanosine transport in via proton symport
   Deoxyguanosine [extracellular space] + H+ [extracellular space] -> Deoxyguanosine [cytosol] + H+ [cytosol]
   Genes: UI5_RS10430

51. deoxyinosine transport in via proton symport
   Deoxyinosine [extracellular space] + H+ [extracellular space] -> Deoxyinosine [cytosol] + H+ [cytosol]
   Genes: UI5_RS10430

52. Deoxyribose transport via ABC system
   ATP [cytosol] + 2-deoxy-D-ribose [extracellular space] + H2O [cytosol] -> ADP [cytosol] + 2-deoxy-D-ribose [cytosol] + H+ [cytosol] + phosphate [cytosol]
   Genes: unknown gene and UI5_RS08085 and unknown genes

53. d_Serine transport via proton symport
   H+ [extracellular space] + D-serine [extracellular space] <-> H+ [cytosol] + D-serine [cytosol]
   Genes: UI5_RS05480 or UI5_RS16395

54. deoxyuridine transport in via proton symport
   Deoxyuridine [extracellular space] + H+ [extracellular space] -> Deoxyuridine [cytosol] + H+ [cytosol]
   Genes: UI5_RS10430

55. D-Lactate Transport via Proton Symport
   H+ [extracellular space] + D-lactate [extracellular space] <-> H+ [cytosol] + D-lactate [cytosol]

56. ethanol reversible transport via proton symport
   Ethanol [extracellular space] + H+ [extracellular space] <-> Ethanol [cytosol] + H+ [cytosol]

57. Fucose 1-phosphate transport via phosphate antiport
   L-Fucose 1-phosphate [extracellular space] + 2 phosphate [cytosol] <-> L-Fucose 1-phosphate [cytosol] + 2 phosphate [extracellular space]
   Genes: UI5_RS07850

58. iron (II) transport via ABC system
   ATP [cytosol] + Fe2+ [extracellular space] + H2O [cytosol] -> ADP [cytosol] + Fe2+ [cytosol] + H+ [cytosol] + phosphate [cytosol]
   Genes: UI5_RS06185 or UI5_RS06025

59. iron (III) transport via ABC system, EC 3.6.3.30
   ATP [cytosol] + Fe3+ [extracellular space] + H2O [cytosol] -> ADP [cytosol] + Fe3+ [cytosol] + H+ [cytosol] + phosphate [cytosol]

60. iron III transport
   Fe3+ [extracellular space] -> Fe3+ [cytosol]
   Genes: UI5_RS08440 and UI5_RS08435

61. Ferrichrome transport via ABC module
   ATP [cytosol] + Ferrichrome [extracellular space] + H2O [cytosol] -> ADP [cytosol] + Ferrichrome [cytosol] + H+ [cytosol] + phosphate [cytosol]
   Genes: ((UI5_RS11475 or UI5_RS11470) and UI5_RS11480 and UI5_RS11485) or unknown genes and UI5_RS11050 and unknown gene) or (UI5_RS04215 and UI5_RS04210) or (UI5_RS04220 or UI5_RS07325 or UI5_RS12885)

62. iron (III) dicitrate transport via ABC system
   ATP [cytosol] + 2 Citrate [extracellular space] + Fe3+ [extracellular space] + H2O [cytosol] -> ADP [cytosol] + 2 Citrate [cytosol] + Fe3+ [cytosol] + H+ [cytosol] + phosphate [cytosol]
   Genes: UI5_RS10870

63. Folate Transport by ABCa11
   ATP [cytosol] + Folate [cytosol] + H2O [cytosol] -> ADP [cytosol] + Folate [extracellular space] + H+ [cytosol] + phosphate [cytosol]
   Genes: 1158528.3.58_27.peg

64. formate transport in via proton symport
   Formate [extracellular space] + H+ [extracellular space] <-> Formate [cytosol] + H+ [cytosol]
   Genes: UI5_RS05305 or UI5_RS08255

65. D-fructose transport via PEP:Pyr PTS
   D-Fructose [extracellular space] + Phosphoenolpyruvate [cytosol] -> D-Fructose 1-phosphate [cytosol] + Pyruvate [cytosol]
   Genes: UI5_RS11310 and unknown gene and UI5_RS11310 and UI5_RS13110 and UI5_RS11310

66. Glucose-6-phosphate transport via phosphate antiport
   D-Glucose 6-phosphate [extracellular space] + 2 phosphate [cytosol] -> D-Glucose 6-phosphate [cytosol] + 2 phosphate [extracellular space]
   Genes: UI5_RS07850

67. Galactitol transport via PEP:Pyr PTS
   galactitol [extracellular space] + Phosphoenolpyruvate [cytosol] -> Galactitol 1-phosphate [cytosol] + Pyruvate [cytosol]
   Genes: UI5_RS07965 and unknown gene and UI5_RS07970 and UI5_RS07975 and UI5_RS13110

68. D-galactose transport via ABC system, EC 3.6.3.17
   ATP [cytosol] + D-Galactose [extracellular space] + H2O [cytosol] -> ADP [cytosol] + D-Galactose [cytosol] + H+ [cytosol] + phosphate [cytosol]

69. D-glucosamine transport via PEP:Pyr PTS
   D-Glucosamine [extracellular space] + Phosphoenolpyruvate [cytosol] -> D-Glucosamine 6-phosphate [cytosol] + Pyruvate [cytosol]
   Genes: unknown gene and UI5_RS13110

70. gbbtn[c] ABC transport
   ATP [cytosol] + gamma-butyrobetaine [extracellular space] + H2O [cytosol] -> ADP [cytosol] + gamma-butyrobetaine [cytosol] + H+ [cytosol] + phosphate [cytosol]
   Genes: UI5_RS11415 and unknown genes

71. D-gluconate transport via proton symport, reversible
   D-gluconate [extracellular space] + H+ [extracellular space] <-> D-gluconate [cytosol] + H+ [cytosol]
   Genes: UI5_RS05795

72. D-glucose transport via ABC system, EC 3.6.3.17
   ATP [cytosol] + D-glucose [extracellular space] + H2O [cytosol] -> ADP [cytosol] + D-glucose [cytosol] + H+ [cytosol] + phosphate [cytosol]
   Genes: UI5_RS07810

73. D-glucose transport via PEP:Pyr PTS
   D-glucose [extracellular space] + Phosphoenolpyruvate [cytosol] -> D-Glucose 6-phosphate [cytosol] + Pyruvate [cytosol]
   Genes: ((UI5_RS07690 or UI5_RS05965) and (UI5_RS07690 or UI5_RS14830 or UI5_RS05965) and (UI5_RS07690 or UI5_RS05965)) or ((UI5_RS07690 or UI5_RS05965) and unknown gene and (UI5_RS07690 or UI5_RS14830 or UI5_RS05965) and UI5_RS13110 and (UI5_RS05965 or UI5_RS07690)) or (UI5_RS07950 and UI5_RS07950)

74. L-glutamine transport via ABC system, EC 3.6.3.21
   ATP [cytosol] + L-glutamine [extracellular space] + H2O [cytosol] -> ADP [cytosol] + L-glutamine [cytosol] + H+ [cytosol] + phosphate [cytosol]
   Genes: 1158528.3.2400_24.peg

75. L-glutamate transport via ABC system, EC 3.6.3.21
   ATP [cytosol] + L-glutamate [extracellular space] + H2O [cytosol] -> ADP [cytosol] + L-glutamate [cytosol] + H+ [cytosol] + phosphate [cytosol]
   Genes: UI5_RS17210

76. L-glutamate transport via proton symport, reversible
   L-glutamate [extracellular space] + H+ [extracellular space] <-> L-glutamate [cytosol] + H+ [cytosol]
   Genes: UI5_RS05210

77. Glycyl-L-asparagine transport via ABC system
   ATP [cytosol] + Glycyl-L-asparagine [extracellular space] + H2O [cytosol] -> ADP [cytosol] + Glycyl-L-asparagine [cytosol] + H+ [cytosol] + phosphate [cytosol]
   Genes: (UI5_RS12670 or UI5_RS12650) or (UI5_RS12680 or UI5_RS12640) or (UI5_RS12665 or UI5_RS12645) or UI5_RS05620 or (UI5_RS12660 or UI5_RS07925 or UI5_RS12655)

78. Glycyl-L-aspartate transport via ABC system
   ATP [cytosol] + Glycyl-L-aspartate [extracellular space] + H2O [cytosol] -> ADP [cytosol] + Glycyl-L-aspartate [cytosol] + H+ [cytosol] + phosphate [cytosol]
   Genes: (UI5_RS12650 or UI5_RS12670) or (UI5_RS12680 or UI5_RS12640) or (UI5_RS12665 or UI5_RS12645) or UI5_RS05620 or (UI5_RS12655 or UI5_RS12660 or UI5_RS07925)

79. Glycine betaine transport via ABC system
   ATP [cytosol] + glycine betaine [extracellular space] + H2O [cytosol] -> ADP [cytosol] + glycine betaine [cytosol] + H+ [cytosol] + phosphate [cytosol]
   Genes: (unknown gene and UI5_RS11415 and unknown gene) or UI5_RS11415

80. Glycine betaine transport via proton symport, reversible
   glycine betaine [extracellular space] + H+ [extracellular space] <-> glycine betaine [cytosol] + H+ [cytosol]
   Genes: UI5_RS14475 or UI5_RS04260

81. glycerol-3-phosphate transport in via proton symport irreversible
   Glycerol 3-phosphate [extracellular space] + H+ [extracellular space] -> Glycerol 3-phosphate [cytosol] + H+ [cytosol]
   Genes: UI5_RS08405

82. Gly-Cys ABC transporter
   ATP [cytosol] + Gly-Cys [extracellular space] + H2O [cytosol] -> ADP [cytosol] + Gly-Cys [cytosol] + H+ [cytosol] + phosphate [cytosol]
   Genes: (UI5_RS12670 or UI5_RS12650) or (UI5_RS12640 or UI5_RS12680) or (UI5_RS12645 or UI5_RS12665) or UI5_RS05620 or (UI5_RS07925 or UI5_RS12660 or UI5_RS12655)

83. Glycerol Transport via Channel
   Glycerol [cytosol] <-> Glycerol [extracellular space]
   Genes: UI5_RS14220

84. Glycyl-L-glutamine transport via ABC system
   ATP [cytosol] + Glycyl-L-glutamine [extracellular space] + H2O [cytosol] -> ADP [cytosol] + Glycyl-L-glutamine [cytosol] + H+ [cytosol] + phosphate [cytosol]
   Genes: (UI5_RS12650 or UI5_RS12670) or (UI5_RS12640 or UI5_RS12680) or (UI5_RS12645 or UI5_RS12665) or UI5_RS05620 or (UI5_RS12655 or UI5_RS12660 or UI5_RS07925)

85. Glycyl-L-glutamate transport via ABC system
   ATP [cytosol] + Glycyl-L-glutamate [extracellular space] + H2O [cytosol] -> ADP [cytosol] + Glycyl-L-glutamate [cytosol] + H+ [cytosol] + phosphate [cytosol]
   Genes: (UI5_RS12670 or UI5_RS12650) or (UI5_RS12640 or UI5_RS12680) or (UI5_RS12645 or UI5_RS12665) or UI5_RS05620 or (UI5_RS12660 or UI5_RS07925 or UI5_RS12655)

86. Transport of Glycylleucine by the Apical Pept1 Amino Acid Transporters
   Glycylleucine [extracellular space] + H+ [extracellular space] -> Glycylleucine [cytosol] + H+ [cytosol]
   Genes: (UI5_RS12670 or UI5_RS12650) or (UI5_RS12640 or UI5_RS12680) or (UI5_RS12645 or UI5_RS12665) or UI5_RS05620 or (UI5_RS12655 or UI5_RS07925 or UI5_RS12660)

87. Glycyl-L-methionine transport via ABC system
   ATP [cytosol] + Glycyl-L-methionine [extracellular space] + H2O [cytosol] -> ADP [cytosol] + Glycyl-L-methionine [cytosol] + H+ [cytosol] + phosphate [cytosol]
   Genes: (UI5_RS12650 or UI5_RS12670) or (UI5_RS12680 or UI5_RS12640) or (UI5_RS12645 or UI5_RS12665) or UI5_RS05620 or (UI5_RS12660 or UI5_RS07925 or UI5_RS12655)

88. Glycyl-L-phenylalanine transport via ABC system
   ATP [cytosol] + Glycylphenylalanine [extracellular space] + H2O [cytosol] -> ADP [cytosol] + Glycylphenylalanine [cytosol] + H+ [cytosol] + phosphate [cytosol]
   Genes: (UI5_RS12650 or UI5_RS12670) or (UI5_RS12680 or UI5_RS12640) or (UI5_RS12645 or UI5_RS12665) or UI5_RS05620 or (UI5_RS12655 or UI5_RS12660 or UI5_RS07925)